# Starch and sucrose metabolism - Serratia sp. NGAS9
KEGG pathway sern00500
Organism: Serratia sp. NGAS9 (Prokaryotes > Bacteria > Enterobacteria > Serratia)
Derived from the reference map by orthology, which does not show that the pathway is active here.
Only part of this genome's gene assignments is listed here.
Class: Metabolism > Carbohydrate metabolism

[Glycogen biosynthesis, glucose-1P => glycogen/starch (module M00854, complete in this genome)]
1) D-Glucose 1-phosphate => UDP-glucose. UTP + D-Glucose 1-phosphate <=> Diphosphate + UDP-glucose (R00289, EC 2.7.7.9). Catalysed by UTP--glucose-1-phosphate uridylyltransferase: galU (GUC32_13365).
2) UDP-glucose => Amylose. Reaction R00292.
3) From the substrate of step 1: D-Glucose 1-phosphate => ADP-glucose. ATP + D-Glucose 1-phosphate <=> Diphosphate + ADP-glucose (R00948, EC 2.7.7.27). Catalysed by glucose-1-phosphate adenylyltransferase: glgC (GUC32_22980).
4) ADP-glucose => Amylose. ADP-glucose + Amylose <=> ADP + Amylose (R02421, EC 2.4.1.21). Catalysed by starch synthase: glgA (GUC32_22975).
5) Amylose <=> Starch (R02110, EC 2.4.1.18). Catalysed by 1,4-alpha-glucan branching enzyme: glgB (GUC32_22990).

[Further reactions]
Starch => D-Glucose 1-phosphate. Starch + Orthophosphate <=> Amylose + D-Glucose 1-phosphate (R02111, EC 2.4.1.1). Catalysed by 4-alpha-glucanotransferase: malQ (GUC32_22935); glycogen debranching enzyme: glgX (GUC32_22985).
alpha,alpha'-Trehalose 6-phosphate => D-Glucose + D-Glucose 6-phosphate. H2O + alpha,alpha'-Trehalose 6-phosphate <=> D-Glucose + D-Glucose 6-phosphate (R00837, EC 3.2.1.93). Catalysed by trehalose-6-phosphate hydrolase: treC (GUC32_02295).
alpha,alpha-Trehalose => alpha,alpha'-Trehalose 6-phosphate. alpha,alpha-Trehalose + Protein N(pi)-phospho-L-histidine <=> alpha,alpha'-Trehalose 6-phosphate + Protein histidine (R02780, EC 2.7.1.201). Catalysed by sugar PTS system EIIA component: GUC32_17750; trehalose PTS system EIIBC or EIIBCA component: treB (GUC32_02300).
Cellobiose => D-Glucose. Cellobiose + H2O <=> 2 D-Glucose (R00306, EC 3.2.1.21). Catalysed by beta-glucosidase: bglX (GUC32_06325).
Cellobiose => 6-Phospho-beta-D-glucosyl-(1,4)-D-glucose. Protein N(pi)-phospho-L-histidine + Cellobiose <=> Protein histidine + 6-Phospho-beta-D-glucosyl-(1,4)-D-glucose (R11172, EC 2.7.1.205). Catalysed by cellobiose PTS system EIIC component: chbC (GUC32_03825).
Cellodextrin => Cellobiose + D-Glucose. Cellodextrin + (n-2) H2O <=> (n-2) D-Glucose + Cellobiose (R02887, EC 3.2.1.21). Catalysed by beta-glucosidase: bglX.
Starch <=> Dextrin + Maltose (R02112, EC 3.2.1.1). Catalysed by alpha-amylase: GUC32_00085.
Maltose => Maltose 6'-phosphate. Protein N(pi)-phospho-L-histidine + Maltose <=> Protein histidine + Maltose 6'-phosphate (R04111, EC 2.7.1.208). Catalysed by sugar PTS system EIIA component: GUC32_17750.
Maltose => D-Glucose + Amylose. Amylose + n D-Glucose <=> n Maltose (R05196, EC 2.4.1.25). Catalysed by 4-alpha-glucanotransferase: malQ.
Maltodextrin => Maltose. Maltodextrin + H2O <=> Maltose (R11262, EC 3.2.1.1). Catalysed by alpha-amylase: GUC32_00085.
Sucrose => D-Glucose + D-Fructose. Sucrose + H2O <=> D-Fructose + D-Glucose (R00801, EC 3.2.1.26). Catalysed by beta-fructofuranosidase: GUC32_20900.
Sucrose => Sucrose 6-phosphate. Sucrose + Protein N(pi)-phospho-L-histidine <=> Sucrose 6-phosphate + Protein histidine (R00811, EC 2.7.1.211). Catalysed by sucrose PTS system EIIBCA or EIIBC component: GUC32_20895.
Sucrose 6-phosphate => D-Fructose + D-Glucose 6-phosphate. Sucrose 6-phosphate + H2O <=> D-Fructose + D-Glucose 6-phosphate (R03921, EC 3.2.1.26). Catalysed by beta-fructofuranosidase: GUC32_20900.
UDP-glucose => Cellulose. UDP-glucose + Cellulose <=> UDP + Cellulose (R02889, EC 2.4.1.12). Catalysed by cellulose synthase (UDP-forming): bcsA (GUC32_00620).
beta-D-Glucoside => D-Glucose. beta-D-Glucoside + H2O <=> D-Glucose + ROH (R03527, EC 3.2.1.21). Catalysed by beta-glucosidase: bglX.

[Modules complete in this genome]
Glycogen degradation, glycogen => glucose-6P (M00855)
Glycogen biosynthesis, glucose-1P => glycogen/starch (M00854)
